KBase model GCF_000183405.1, a genome-scale metabolic model of Calditerrivibrio nitroreducens DSM 19672: subsystems with one or two reactions
The model file names no subsystems; reactions are grouped by the subsystem or pathway that their identifiers have in BiGG, VMH, KEGG or MetaCyc, so a group may be only a fragment of its pathway.

Biosynthesis of siderophore group nonribosomal peptides
- H2O + Isochorismate => Pyruvate + 2,3-Dihydroxy-2,3-dihydrobenzoate in the cytosol. Isochorismate pyruvate-hydrolase (EC 3.3.2.1), encoded by CALNI_RS00950.

superpathway of (Kdo)2-lipid A biosynthesis
- D-Arabinose5-phosphate <=> D-Ribulose5-phosphate in the cytosol. D-arabinose-5-phosphate aldose-ketose-isomerase (EC 5.3.1.13), encoded by CALNI_RS07235.

(aminomethyl)phosphonate degradation
- H2O + PPi => 2 Phosphate + H+ in the cytosol. diphosphate phosphohydrolase (EC 3.6.1.1), encoded by CALNI_RS00320.

Cysteine Metabolism
- H2S2O3 + O-Acetyl-L-serine + trdrd => Acetate + H+ + Sulfite + L-Cysteine + trdox in the cytosol. O3-acetyl-L-serine:thiosulfate 2-amino-2-carboxyethyltransferase (reducing, L-cysteine-forming) (EC 2.5.1.47, 2.5.1.49), encoded by CALNI_RS02180.

Taurine and hypotaurine metabolism
- ATP + Acetate <=> ADP + Acetylphosphate in the cytosol. ATP:acetate phosphotransferase (EC 2.7.2.1, 2.7.2.15), encoded by CALNI_RS03820.
- Phosphate + Acetyl-CoA <=> CoA + Acetylphosphate in the cytosol. acetyl-CoA:phosphate acetyltransferase (EC 2.3.1.8), encoded by CALNI_RS03825.

Transport, Vacuolar
- H2O [cytosol] => H2O [extracellular space]. H2Ot5, no gene assigned.

Inositol phosphate metabolism
- H2O + Inositol 1-phosphate => Phosphate + L-Inositol in the cytosol. 1D-myo-Inositol 1-phosphate phosphohydrolase (EC 3.1.3.25), encoded by CALNI_RS06365.
- H2O + Inositol 4-phosphate => Phosphate + L-Inositol in the cytosol. 1D-myo-Inositol 4-phosphate phosphohydrolase (EC 3.1.3.25), encoded by CALNI_RS06365.

Purine and Pyrimidine Biosynthesis
- S-Dihydroorotate + Menaquinone 8 => Orotate + Menaquinol 8 in the cytosol. dihydroorotic acid (menaquinone-8) (EC 1.3.3.1), encoded by CALNI_RS05040 and CALNI_RS05035.

Fatty Acid Degradation
- NAD + (S)-3-Hydroxybutyryl-CoA <=> NADH + H+ + Acetoacetyl-CoA in the cytosol. (S)-3-Hydroxybutanoyl-CoA:NAD+ oxidoreductase (EC 1.1.1.211, 1.1.1.35), encoded by CALNI_RS01730.
- 2 Acetyl-CoA <=> CoA + Acetoacetyl-CoA in the cytosol. Acetyl-CoA:acetyl-CoA C-acetyltransferase (EC 2.3.1.9), encoded by (CALNI_RS06825 and CALNI_RS01735) or (CALNI_RS06825 and CALNI_RS01735).

superpathway of phospholipid biosynthesis I (bacteria)
- Glycerol-3-phosphate + strcoa => CoA + 1-octadecanoyl-sn-glycerol 3-phosphate in the cytosol. acyl-CoA:sn-glycerol-3-phosphate 1-O-acyltransferase (EC 2.3.1.15), encoded by CALNI_RS06125 and CALNI_RS08385.

Carbon fixation in photosynthetic organisms
- Sedoheptulose 1,7-bisphosphate <=> Glycerone-phosphate + D-Erythrose4-phosphate in the cytosol. Sedoheptulose 1,7-bisphosphate D-glyceraldehyde-3-phosphate-lyase (EC 4.1.2.-, 4.1.2.13), encoded by CALNI_RS09785.
- D-fructose-6-phosphate + Glyceraldehyde3-phosphate <=> D-Xylulose5-phosphate + D-Erythrose4-phosphate in the cytosol. D-Fructose 6-phosphate:D-glyceraldehyde-3-phosphate glycolaldehyde transferase (EC 2.2.1.1), encoded by CALNI_RS02090.

Peptidoglycan Metabolism
- ATP + NH3 + Undecaprenyl-diphospho-N-acetylmuramoyl-(N-acetylglucosamine)-L-alanyl-D-glutamyl-L-lysyl-D-alanyl-D-alanine => ADP + Phosphate + H+ + Undecaprenyl-diphospho-N-acetylmuramoyl-(N-acetylglucosamine)-L-alanyl-D-glutaminyl-L-lysyl-D-alanyl-D-alanine in the cytosol. Undecaprenyl-diphospho-N-acetylmuramoyl-(N-acetylglucosamine)- (EC 6.3.1.2), encoded by CALNI_RS08000.

Aminobenzoate degradation
- H2O + Benzamide => NH3 + Benzoate in the cytosol. Acylamide aminohydrolase (EC 3.5.1.4), encoded by CALNI_RS09295.
- H2O + 4-Nitrophenyl phosphate => Phosphate + PNP in the cytosol. 4-Nitrophenyl phosphate phosphohydrolase (EC 3.1.3.1, 3.1.3.2, 3.1.3.41), encoded by CALNI_RS08170.

Pentose and glucuronate interconversions
- UTP + Glucose-1-phosphate <=> PPi + UDP-glucose in the cytosol. UTP:alpha-D-glucose-1-phosphate uridylyltransferase (EC 2.7.7.9), encoded by CALNI_RS08255.

superpathway of chorismate metabolism
- H2O + GTP => Formate + H+ + 7,8-Dihydroneopterin 3'-triphosphate in the cytosol. GTP 7,8-8,9-dihydrolase (EC 3.5.4.16), encoded by CALNI_RS02025.
- 1-4-Dihydroxy-2-naphthoate + Farnesylfarnesylgeraniol => CO2 + PPi + 2-Demethylmenaquinol 8 in the cytosol. 1,4-dihydroxy-2-naphthoate octaprenyltransferase (EC 2.5.1.74), no gene assigned.

Citric Acid Cycle
- Fumarate + Menaquinol 8 <=> Succinate + Menaquinone 8 in the cytosol. fumarate reductase (EC 1.3.99.1), encoded by CALNI_RS06335 or CALNI_RS06345 or (CALNI_RS06330 and CALNI_RS06335).
- Fumarate + 2-Demethylmenaquinol 8 <=> Succinate + 2-Demethylmenaquinone 8 in the cytosol. fumarate reductase (EC 1.3.99.1), encoded by CALNI_RS06335 or CALNI_RS06345 or (CALNI_RS06330 and CALNI_RS06335).

Oxidoreduction of electron transfer metabolites
- NADH [cytosol] + 4.5 H+ [cytosol] + Ubiquinone-8 [cytosol] <=> NAD [cytosol] + 3.5 H+ [extracellular space] + Ubiquinol-8 [cytosol]. NADH dehydrogenase (ubiquinone-8 & 3.5 protons) (EC 1.6.5.3), encoded by CALNI_RS01585 and CALNI_RS01600 and CALNI_RS01575 and CALNI_RS01590 and CALNI_RS02670 and CALNI_RS01560 and CALNI_RS01570 and CALNI_RS01615 and CALNI_RS01550 and CALNI_RS01565 and CALNI_RS02660 and CALNI_RS01545 and CALNI_RS01610 and CALNI_RS01605 and CALNI_RS01555 and CALNI_RS01595 and CALNI_RS09430.

rubber biosynthesis
- Isopentenyldiphosphate + Farnesyldiphosphate => PPi + H+ + trans,trans,cis-Geranylgeranyl diphosphate in the cytosol. Farnesyl diphosphate:Isopentenyl diphosphate farnesyl cistransferase (EC 2.5.1.-), encoded by CALNI_RS10135.

Lipid A-core biosynthesis (E. coli K-12)
- 3 H+ + kdo2-lipid a + ADP-L-glycero-D-manno-heptose => ADP + heptosyl-kdo2-lipidA in the cytosol. heptosyltransferase I (LPS core synthesis) (EC 2.4.-.-), no gene assigned.
- ADP-L-glycero-D-manno-heptose + heptosyl-kdo2-lipidA <=> ADP + heptosyl-heptosyl-kdo2-lipidA in the cytosol. heptosyltransferase II (LPS core synthesis) (EC 2.-.-.-), encoded by CALNI_RS05390 and CALNI_RS00745.

Glutathione metabolism
- H2O + Cys-Gly <=> Glycine + L-Cysteine in the cytosol. L-cysteinylglycine dipeptidase (EC 3.4.11.1, 3.4.11.2, 3.4.11.23), encoded by CALNI_RS07485 or CALNI_RS05305 or CALNI_RS01140 or CALNI_RS02280.
- L-Glutamate + Cys-Gly => H2O + GSH in the cytosol. glutathione gamma-glutamylaminopeptidase (EC 2.3.2.2, 3.4.19.13), no gene assigned.

ATP biosynthesis
- ADP [cytosol] + Phosphate [cytosol] + 4 H+ [extracellular space] <=> H2O [cytosol] + ATP [cytosol] + 3 H+ [cytosol]. F(1)-ATPase (EC 3.6.3.14, 7.1.2.2), encoded by CALNI_RS08020 and CALNI_RS08010 and CALNI_RS07430 and CALNI_RS08015 and CALNI_RS08005 and CALNI_RS08025.

Biotin metabolism
- L-Alanine + H+ + Pimeloyl-CoA => CoA + CO2 + 8-Amino-7-oxononanoate in the cytosol. 6-Carboxyhexanoyl-CoA:L-alanine C-carboxyhexanoyltransferase (decarboxylating) (EC 2.3.1.47), encoded by CALNI_RS05265.
- S-Adenosyl-L-methionine + 8-Amino-7-oxononanoate <=> 7-8-Diaminononanoate + S-Adenosyl-4-methylthio-2-oxobutanoate in the cytosol. S-Adenosyl-L-methionine:8-amino-7-oxononanoate aminotransferase (EC 2.6.1.62), encoded by CALNI_RS05270.

adenosylcobalamin biosynthesis II (aerobic)
- S-Adenosyl-L-methionine + UroporphyrinogenIII <=> S-Adenosyl-homocysteine + H+ + Precorrin 1 in the cytosol. S-adenosyl-L-methionine:uroporphyrinogen-III C-methyltransferase (EC 2.1.1.107), encoded by CALNI_RS10690.
- S-Adenosyl-L-methionine + Precorrin 1 <=> S-Adenosyl-homocysteine + Precorrin 2 in the cytosol. S-adenosyl-L-methionine:precorrin-1 C-methyltransferase (EC 2.1.1.107), encoded by CALNI_RS10690.

Starch and sucrose metabolism
- CTP + Glucose-1-phosphate <=> PPi + CDP-glucose in the cytosol. CTP:alpha-D-glucose-1-phosphate cytidylyltransferase (EC 2.7.7.33), encoded by CALNI_RS05830.

aerobic respiration I (cytochrome c)
- NADH + H+ + Ubiquinone-8 => NAD + Ubiquinol-8 in the cytosol. dihydronicotinamide adenine dinucleotide-coenzyme Q reductase (EC 1.6.5.2, 1.6.5.3, 1.6.5.9), encoded by CALNI_RS02770 and CALNI_RS03020.
- Succinate + Ubiquinone-8 <=> Fumarate + Ubiquinol-8 in the cytosol. fumarate reductase complex (i.e. FRD, involved in anaerobic respiration, repressed in aerobic respiration) (EC 1.3.5.1, 1.3.99.1), encoded by CALNI_RS06335 or CALNI_RS06345 or (CALNI_RS06330 and CALNI_RS06335).

Synthesis and degradation of ketone bodies
- NAD + (R)-3-Hydroxybutanoate <=> NADH + H+ + Acetoacetate in the cytosol. (R)-3-Hydroxybutanoate:NAD+ oxidoreductase (EC 1.1.1.30), encoded by CALNI_RS06835.
- Succinyl-CoA + Acetoacetate <=> Succinate + Acetoacetyl-CoA in the cytosol. succinyl-CoA:acetoacetate CoA-transferase (EC 2.8.3.5), encoded by CALNI_RS06830.

enterobacterial common antigen biosynthesis
- UDP-N-acetylglucosamine + Undecaprenylphosphate <=> UMP + Undecaprenyl diphospho N-acetyl-glucosamine in the cytosol. UDP-N-acetyl-D-glucosamine:undecaprenyl-phosphate N-acetyl-D-glucosamine phosphotransferase (EC 2.7.8.33), encoded by CALNI_RS05730 and CALNI_RS10015.

Selenocompound metabolism
- H2O + ATP + Selenide <=> Phosphate + AMP + 2 H+ + Selenophosphate in the cytosol. ATP:selenide, water phosphotransferase (EC 2.7.9.3), encoded by CALNI_RS04030.

long-chain fatty acid activation
- ATP + CoA + ocdca => PPi + AMP + H+ + strcoa in the cytosol. acyl-coenzyme A ligase (EC 6.2.1.3), encoded by CALNI_RS01725 and CALNI_RS02780 and CALNI_RS09210 and CALNI_RS01430.
- ATP + CoA + Myristic acid => PPi + AMP + H+ + Myristoyl-CoA in the cytosol. acyl-coenzyme A ligase (EC 6.2.1.3), encoded by CALNI_RS09210 and CALNI_RS01725 and CALNI_RS02780 and CALNI_RS01430.

Valine, leucine, and isoleucine metabolism
- NAD + 3-Hydroxyisobutyrate <=> NADH + H+ + 3-Oxo-2-methylpropanoate in the cytosol. 3-Hydroxy-2-methylpropanoate:NAD+ oxidoreductase (EC 1.1.1.31), encoded by CALNI_RS01730.
- NAD + 2-Isopropylmalate => NADH + CO2 + 4MOP in the cytosol. 3-isopropylmalate dehydrogenase, no gene assigned.

Central Metabolism
- CO2 + H+ + Succinyl-CoA + Reducedferredoxin <=> CoA + 2-Oxoglutarate + Oxidizedferredoxin in the cytosol. 2-oxoglutarate synthase (rev) (EC 1.2.7.3), encoded by (CALNI_RS10060 and CALNI_RS02325 and CALNI_RS01395) or (CALNI_RS01405 and CALNI_RS02335) or (CALNI_RS02330 and CALNI_RS10065 and CALNI_RS01400) or (CALNI_RS02320 and CALNI_RS01390).

Carbon fixation pathways in prokaryotes
- Fumarate + FADH2 => FAD + Succinate + H+ in the cytosol. Succinate:(acceptor) oxidoreductase (EC 1.3.99.1), encoded by CALNI_RS06345 or (CALNI_RS06330 and CALNI_RS06335).

Glycerolipid metabolism
- NAD + Glycerol <=> NADH + H+ + D-Glyceraldehyde in the cytosol. Glycerol:NAD+ oxidoreductase (EC 1.1.1.-, 1.1.1.1, 1.1.1.21), encoded by CALNI_RS10895.
- H2O + NAD + D-Glyceraldehyde => NADH + 2 H+ + Glycerate in the cytosol. D-Glyceraldehyde:NAD+ oxidoreductase (EC 1.2.1.3), encoded by CALNI_RS00150.

Channel-type facilitator
- H+ [extracellular space] + K+ [cytosol] <=> H+ [cytosol] + K+ [extracellular space]. potassium transport out via proton antiport (EC 2.A.37.-.-), encoded by (CALNI_RS07060 and CALNI_RS06105) or (CALNI_RS07055 and CALNI_RS06110).

Styrene degradation
- H2O + Acrylamide => NH3 + Acrylate in the cytosol. AMID5 (EC 3.5.1.4), encoded by CALNI_RS09295.

Nucleotide Metabolism
- AMP + Triphosphate <=> ADP + PPi in the cytosol. adenylate kinase (Inorganic triphosphate), encoded by CALNI_RS07490.

arsenic detoxification (mammals)
- Arsenite [cytosol] <=> Arsenite [extracellular space]. arsenite transporter via uniport, encoded by CALNI_RS01385.

superpathway of histidine, purine, and pyrimidine biosynthesis
- S-Dihydroorotate + Ubiquinone-8 => Orotate + Ubiquinol-8 in the cytosol. (S)-dihydroorotate:quinone oxidoreductase (EC 1.3.3.1, 1.3.5.2), encoded by CALNI_RS05040 and CALNI_RS05035.

Tryptophan metabolism
- H2O + Indole-3-acetamide => NH3 + Indoleacetate in the cytosol. Indole-3-acetamide amidohydrolase (EC 3.5.1.4), encoded by CALNI_RS09295.

sedoheptulose bisphosphate bypass
- ATP + Sedoheptulose7-phosphate <=> ADP + H+ + Sedoheptulose 1,7-bisphosphate in the cytosol. ATP:Sedoheptulose 7-phosphate 1-phosphotransferase (EC 2.7.1.11), encoded by CALNI_RS06095.

Fatty acid activation
- ATP + CoA + octadecenoate => PPi + AMP + Octadecenoyl-CoA in the cytosol. fatty-acid--CoA ligase (octadecenoate), encoded by CALNI_RS09210 and CALNI_RS01725 and CALNI_RS02780 and CALNI_RS01430.

Toluene degradation
- H2O + NAD + p-Hydroxybenzaldehyde => NADH + 2 H+ + 4-Hydroxybenzoate in the cytosol. 4-hydroxybenzaldehyde:NAD+ oxidoreductase (EC 1.2.1.28, 1.2.1.64), no gene assigned.

L-leucine degradation I
- NAD + CoA + 4MOP => NADH + CO2 + Isovaleryl-CoA in the cytosol. 4-methyl-2-oxopentanoate:NAD+ oxidoreductase (CoA-mehtylpropanoylating) (EC 1.2.1.25), no gene assigned.

Fatty acid synthesis
- 16 NADPH + 15 H+ + Acetoacetyl-ACP + 7 Malonyl-acyl-carrierprotein- => 8 H2O + 16 NADP + 7 CO2 + 7 ACP + Octadecanoyl-ACP in the cytosol. Fatty acid biosynthesis (n-C18:0), no gene assigned.

Teichoic acid biosynthesis
- Isopentenyldiphosphate + all-trans-Hexaprenyl diphosphate => PPi + H+ + all-trans-Heptaprenyl diphosphate in the cytosol. trans-hexaprenyltranstransferase (EC 2.5.1.-, 2.5.1.30), no gene assigned.

Transport, extracellular
- Ca2+ [extracellular space] + H+ [cytosol] => Ca2+ [cytosol] + H+ [extracellular space]. calcium transport in/out via proton antiporter (EC 2.A.19.-.-), no gene assigned.

L-lysine biosynthesis I
- Pyruvate + L-Aspartate4-semialdehyde => 2 H2O + H+ + Dihydrodipicolinate in the cytosol. L-Aspartate-4-semialdehyde hydro-lyase (adding pyruvate and cyclizing) (EC 4.2.1.52), no gene assigned.

Threonine and Lysine Metabolism
- NADPH + NH3 + 2 H+ + tetrahydrodipicolinate => NADP + meso-2,6-Diaminopimelate in the cytosol. diaminopimelate dehydrogenase, no gene assigned.

Lipids
- 12 NADPH + Acetyl-CoA + 17 H+ + 6 Malonyl-CoA => 5 H2O + 12 NADP + 7 CoA + 6 CO2 + Myristic acid in the cytosol. b-ketoacyl synthetase (n-C14:0), no gene assigned.